Path2Models BMID000000141511: Starch and sucrose metabolism
Organism: Lactococcus lactis subsp. cremoris (strain MG1363)
22 reactions and 20 genes.
The model assigns no subsystems; reactions are grouped by the KEGG pathway of their KEGG reaction, so a group may be only a fragment of its pathway. Arrows are two-way because the pipeline did not curate directions.

1. alpha-D-Glucose 6-phosphate ketol-isomerase, EC 5.3.1.9
   beta-D-fructofuranose 6-phosphate(2-) <=> alpha-D-glucose 6-phosphate(2-)  (intracellular)
   Genes: llmg_2448

2. ATP:alpha-D-glucose 6-phosphotransferase, EC 2.7.1.1, 2.7.1.2
   H(+) + alpha-D-glucose 6-phosphate(2-) + ADP <=> ATP + alpha-D-glucose  (intracellular)
   Genes: llmg_2299

3. sucrose alpha-glucohydrolase, EC 3.2.1.20, 3.2.1.21, 3.2.1.22, 3.2.1.26, 3.2.1.48
   sucrose + H2O <=> beta-D-fructofuranose + alpha-D-glucose  (intracellular)
   Genes: llmg_0744 or llmg_1869

4. D-Glucoside glucohydrolase, EC 3.2.1.21
   H2O + D-glucoside <=> a primary alcohol + alpha-D-glucose  (intracellular)
   Genes: llmg_1004 or llmg_1456

5. maltose glucohydrolase, EC 3.2.1.20
   maltose + H2O <=> 2 alpha-D-glucose  (intracellular)
   Genes: llmg_0744 or llmg_1869

6. alpha-D-Glucose 6-phosphate phosphohydrolase, EC 3.1.3.9
   H2O + alpha-D-glucose 6-phosphate(2-) <=> phosphate + alpha-D-glucose  (intracellular)
   Genes: llmg_2299

7. ATP:D-fructose 6-phosphotransferase, EC 2.7.1.1, 2.7.1.4
   H(+) + ADP + beta-D-fructofuranose 6-phosphate(2-) <=> beta-D-fructofuranose + ATP  (intracellular)
   Genes: llmg_1006

8. Sucrose:1,4-alpha-D-glucan 4-alpha-D-glucosyltransferase, EC 2.4.1.125, 2.4.1.5
   (1,6-alpha-D-glucosyl)n + sucrose <=> (1,6-alpha-D-glucosyl)n + beta-D-fructofuranose  (intracellular)
   Genes: llmg_0458

9. UDP-glucose:NAD+ 6-oxidoreductase, EC 1.1.1.22
   H2O + UDP-D-glucose(2-) + 2 NAD(+) <=> 3 H(+) + 2 NADH(2-) + UDP-alpha-D-glucuronate(3-)  (intracellular)
   Genes: llmg_1616

10. cellobiose glucohydrolase, EC 3.2.1.21
   H2O + cellobiose <=> 2 beta-D-glucose  (intracellular)
   Genes: llmg_1004 or llmg_1456

11. 1,4-beta-D-Glucan glucohydrolase, EC 3.2.1.21
   H2O + Cellulose <=> beta-D-glucose + Cellulose  (intracellular)
   Genes: llmg_1004 or llmg_1456

12. protein-Npi-phospho-L-histidine:sugar phosphotransferase, EC 2.7.1.69
   2 H(+) + Sucrose 6-phosphate + Protein histidine <=> sucrose + Protein N(pi)-phospho-L-histidine  (intracellular)
   Genes: llmg_1426

13. Maltose:phosphate 1-beta-D-glucosyltransferase, EC 2.4.1.8
   maltose + phosphate <=> D-glucopyranose + beta-D-glucose 1-phosphate(2-)  (intracellular)
   Genes: llmg_0745

14. beta-D-Glucose 1-phosphate 1,6-phosphomutase, EC 5.4.2.6
   beta-D-glucose 1-phosphate(2-) <=> beta-D-glucose 6-phosphate(2-)  (intracellular)
   Genes: llmg_0456

15. 1,4-alpha-D-Glucan:1,4-alpha-D-glucan 4-alpha-D-glycosyltransferase, EC 2.4.1.25
   maltose <=> D-glucopyranose + linear maltodextrin  (intracellular)
   Genes: llmg_0744 or llmg_1869

16. 1,4-alpha-D-Glucan:1,4-alpha-D-glucan 6-alpha-D-(1,4-alpha-D-glucano)-transferase, EC 2.4.1.18
   linear maltodextrin <=> starch  (intracellular)
   Genes: llmg_0158

17. 1,4-alpha-D-Glucan glucanohydrolase, EC 3.2.1.1
   starch <=> starch + H2O  (intracellular)
   Genes: llmg_0743

18. 1,4-alpha-D-Glucan:orthophosphate alpha-D-glucosyltransferase, EC 2.4.1.1
   linear maltodextrin + alpha-D-glucose 1-phosphate(2-) <=> starch + phosphate  (intracellular)
   Genes: llmg_1871

19. ADP-glucose:1,4-alpha-D-glucan 4-alpha-D-glucosyltransferase, EC 2.4.1.21
   linear maltodextrin + ADP <=> ADP-D-glucose + linear maltodextrin  (intracellular)
   Genes: llmg_1872

20. ATP:alpha-D-glucose-1-phosphate adenylyltransferase, EC 2.7.7.27
   H(+) + ATP + alpha-D-glucose 1-phosphate(2-) <=> diphosphate(3-) + ADP-D-glucose  (intracellular)
   Genes: llmg_1873 or llmg_1874

21. UTP:alpha-D-glucose-1-phosphate uridylyltransferase, EC 2.7.7.9
   H(+) + diphosphate(3-) + UDP-D-glucose(2-) <=> H(+) + UTP (3-) + alpha-D-glucose 1-phosphate(2-)  (intracellular)
   Genes: llmg_1113

22. D-xylose xylohydrolase, EC 3.2.1.37
   H2O + 1,4-beta-D-Xylan <=> D-xylose + 1,4-beta-D-Xylan  (intracellular)
   Genes: llmg_1320